AGORA 1.03 Clostridium tyrobutyricum DSM 2637 = ATCC 25755 = JCM 11008: Thiamine metabolism
Organism: Clostridium tyrobutyricum DSM 2637 = ATCC 25755 = JCM 11008
9 reactions and 9 genes.

- 5-amino-1-(5-phospho-D-ribosyl)imidazole + H2O -> 4-Amino-5-hydroxymethyl-2-methylpyrimidine + glycolaldehyde + 0.5 O2 + phosphate in the cytosol. 4-amino-5-hydroxymethyl-2-methylpyrimidine synthetase, encoded by g.207086.CDS.2681.
- 4-Amino-5-hydroxymethyl-2-methylpyrimidine + ATP -> 4-Amino-2-methyl-5-phosphomethylpyrimidine + ADP + H+ in the cytosol. hydroxymethylpyrimidine kinase (ATP) (EC 2.7.1.49), encoded by 1121342.3.peg.628.
- 4-Amino-2-methyl-5-phosphomethylpyrimidine + ATP -> 2-Methyl-4-amino-5-hydroxymethylpyrimidine diphosphate + ADP in the cytosol. phosphomethylpyrimidine kinase (EC 2.7.4.7), encoded by 1121342.3.peg.628.
- 2-Methyl-4-amino-5-hydroxymethylpyrimidine diphosphate + 4-Methyl-5-(2-phosphoethyl)-thiazole + H+ -> Diphosphate + Thiamin monophosphate in the cytosol. thiamine-phosphate diphosphorylase (EC 2.5.1.3), encoded by 1121342.3.peg.1949 or 1121342.3.peg.630.
- ATP + Thiamin monophosphate -> ADP + Thiamine diphosphate in the cytosol. thiamine-phosphate kinase (EC 2.7.4.16), encoded by g.207086.CDS.962.
- 5-amino-1-(5-phospho-D-ribosyl)imidazole + H2O + NAD+ -> 4-Amino-2-methyl-5-phosphomethylpyrimidine + 2 Formate + 3 H+ + NADH in the cytosol. 4-amino-2-methyl-5-phosphomethylpyrimidine synthetase, encoded by 1121342.3.peg.1606.
- 4-Methyl-5-(2-hydroxyethyl)-thiazole + ATP -> 4-Methyl-5-(2-phosphoethyl)-thiazole + ADP + H+ in the cytosol. hydroxyethylthiazole kinase (EC 2.7.1.50), encoded by g.207086.CDS.1145.
- ATP + L-cysteine + 1-deoxy-D-xylulose 5-phosphate + L-tyrosine -> 4-Hydroxy-benzyl alcohol + 4-Methyl-5-(2-phosphoethyl)-thiazole + L-alanine + AMP + CO2 + H2O + H+ + Diphosphate in the cytosol. thiazole phosphate synthesis, encoded by 1121342.3.peg.1947.
- ATP + Thiamin -> AMP + H+ + Thiamine diphosphate in the cytosol. Thiamin Pyrophosphokinase (Ec 2.7.6.2), encoded by g.207086.CDS.539.